E. coli iJR904 (bioasp/meneco-pp): Transport, periplasmatic
Organism: an organism or community that the file does not name
4 reactions.
The model file names no subsystems; reactions are grouped by the subsystem or pathway that their identifiers have in BiGG, VMH, KEGG or MetaCyc, so a group may be only a fragment of its pathway.

- ala-L [periplasm] + H+ [periplasm] <=> H+ [cytosol] + ala-L [cytosol]. ALAt2rpp, no gene assigned.
- Cytidine [periplasm] + H+ [periplasm] <=> H+ [cytosol] + Cytidine [cytosol]. CYTDt2rpp, no gene assigned.
- Glycine [periplasm] + H+ [periplasm] <=> H+ [cytosol] + Glycine [cytosol]. GLYt2rpp, no gene assigned.
- H+ [periplasm] + Thymidine C10H14N2O5 [periplasm] <=> Thymidine C10H14N2O5 [cytosol] + H+ [cytosol]. THMDt2rpp, no gene assigned.